Histidine metabolism in an organism or community that the file does not name
Subsystem of SRR9206461.asm1 (Gibbons-Lab/2021_microbiome_course_data), a genome-scale metabolic model of an organism or community that the file does not name. It holds 21 reactions and 15 genes.
The model file names no subsystems; reactions are grouped by the subsystem or pathway that their identifiers have in BiGG, VMH, KEGG or MetaCyc, so a group may be only a fragment of its pathway.

reaction | equation | compartment | EC | gene rule | PMID
Allantoate amidinohydrolase  reversible | Allantoate + H2O ⇌ (-)-Ureidoglycolate + Urea | cytosol | 3.5.3.4 | - | -
N-Formyl-L-glutamate amidohydrolase | N-Formyl-L-glutamate + H2O → Formate + L-Glutamate + H+ | cytosol | 3.5.1.68 | - | -
Histidinol-phosphate transaminase | L-Glutamate + 3-(Imidazol-4-yl)-2-oxopropyl phosphate → 2-Oxoglutarate + L-Histidinol phosphate | cytosol | 2.6.1.9 | k141_35_30 | -
Histidinol-phosphatase | H2O + L-Histidinol phosphate → L-Histidinol + Phosphate | cytosol | 3.1.3.15 | k141_35_31 or k141_62_19 | -
Histidinol dehydrogenase, cytosol | H2O + L-Histidinol + 2 NAD+ → 3 H+ + L-Histidine + 2 NADH | cytosol | 1.1.1.23 | k141_35_29 | -
Histidase r | L-Histidine → Ammonium + Urocanate | cytosol | 4.3.1.3 | k141_40_15 | -
Urocanase | H2O + Urocanate → 4-Imidazolone-5-propanoate | cytosol | 4.2.1.49 | k141_40_14 | -
4 Imidazolone 5 propanoate propionase | 4-Imidazolone-5-propanoate + H2O → N-Formimino-L-glutamate | cytosol | - | k141_40_16 | -
N Formimino L glutamate formiminohydrolase | H2O + N-Formimino-L-glutamate → Formamide + L-Glutamate | cytosol | - | - | -
Imidazolonepropionase | 4-Imidazolone-5-propanoate + H2O → N-Formimidoyl-L-glutamate | cytosol | 3.5.2.7 | k141_40_16 | -
Formimidoyltransferase cyclodeaminase | N-Formimidoyl-L-glutamate + 5,6,7,8-Tetrahydrofolate → 5-Formiminotetrahydrofolate + L-Glutamate | cytosol | 2.1.2.5, 4.3.1.4 | k141_40_13 | -
Histidinol dehydrogenase | H2O + L-Histidinol + 2 NAD+ → 3 H+ + L-Histidine + 2 NADH | cytosol | 1.1.1.23 | k141_35_29 | -
Histidinol dehydrogenase step (Histidinal forming) | L-Histidinol + NAD+ ⇌ H+ + L-histidinal + NADH | cytosol | - | k141_35_29 | -
Histidinol dehydrogenase (histidine forming) | H2O + L-histidinal + NAD+ → 2 H+ + L-Histidine + NADH | cytosol | - | k141_35_29 | -
Phosphoribosylpyrophosphate synthetase | ATP + Alpha-D-Ribose 5-phosphate ⇌ AMP + H+ + 5-Phospho-alpha-D-ribose 1-diphosphate | cytosol | 2.7.6.1 | k141_28_41 | -
ATP phosphoribosyltransferase | ATP + 5-Phospho-alpha-D-ribose 1-diphosphate → Diphosphate + 1-(5-Phosphoribosyl)-ATP | cytosol | 2.4.2.17 | k141_35_28 | -
Phosphoribosyl-ATP pyrophosphatase | H2O + 1-(5-Phosphoribosyl)-ATP → H+ + Diphosphate + 1-(5-Phosphoribosyl)-AMP | cytosol | 3.6.1.31 | k141_35_29 or k141_35_35 or k141_62_63 | -
Phosphoribosyl-AMP cyclohydrolase | H2O + 1-(5-Phosphoribosyl)-AMP → 1-(5-Phosphoribosyl)-5-[(5-phosphoribosylamino)methylideneamino]imidazole-4-carboxamide | cytosol | 3.5.4.19 | k141_35_29 or k141_35_35 | -
1-(5-phosphoribosyl)-5-[(5-phosphoribosylamino)methylideneamino)imidazole-4-carboxamide isomerase | 1-(5-Phosphoribosyl)-5-[(5-phosphoribosylamino)methylideneamino]imidazole-4-carboxamide ⇌ 5-[(5-phospho-1-deoxyribulos-1-ylamino)methylideneamino]-1-(5-phosphoribosyl)imidazole-4-carboxamide | cytosol | 5.3.1.16 | k141_35_33 or k141_35_34 | -
Imidazole-glycerol-3-phosphate synthase | L-Glutamine + 5-[(5-phospho-1-deoxyribulos-1-ylamino)methylideneamino]-1-(5-phosphoribosyl)imidazole-4-carboxamide → 5-Amino-1-(5-Phospho-D-ribosyl)imidazole-4-carboxamide + D-erythro-1-(Imidazol-4-yl)glycerol 3-phosphate + L-Glutamate + H+ | cytosol | 2.4.2.-, 4.1.3.- | k141_35_32 or k141_35_34 or (k141_35_32 and k141_35_34) | -
Imidazoleglycerol-phosphate dehydratase | D-erythro-1-(Imidazol-4-yl)glycerol 3-phosphate → H2O + 3-(Imidazol-4-yl)-2-oxopropyl phosphate | cytosol | 4.2.1.19 | k141_35_31 | -